Terpenoid backbone biosynthesis in Streptococcus pneumoniae 1974M1 LZD
Subsystem of AGORA2 Streptococcus pneumoniae 1974M1 LZD, a genome-scale metabolic model of Streptococcus pneumoniae 1974M1 LZD, version 2.01. It holds 9 reactions and 1 gene.

- Glyceraldehyde 3-phosphate + H+ + Pyruvate => CO2 + 1-deoxy-D-xylulose 5-phosphate in the cytosol. 1-deoxy-D-xylulose 5-phosphate synthase (EC 4.1.3.37), no gene assigned. MetaNetX MNXR55306.
- 1-deoxy-D-xylulose 5-phosphate + H+ + NADPH => 2-C-methyl-D-erythritol 4-phosphate + NADP+ in the cytosol. 1-deoxy-D-xylulose reductoisomerase (EC 1.1.1.267), no gene assigned.
- 2-C-methyl-D-erythritol 4-phosphate + CTP + H+ => 4-(cytidine 5-diphospho)-2-C-methyl-D-erythritol + Diphosphate in the cytosol. 2-C-methyl-D-erythritol 4-phosphate cytidylyltransferase (EC 2.7.7.60), encoded by KQW_RS0105005. MetaNetX MNXR69431.
- 4-(cytidine 5-diphospho)-2-C-methyl-D-erythritol + ATP => 2-phospho-4-(cytidine 5-diphospho)-2-C-methyl-D-erythritol + ADP + H+ in the cytosol. 4-(cytidine 5-diphospho)-2-C-methyl-D-erythritol kinase (EC 2.7.1.148), no gene assigned. MetaNetX MNXR1102.
- 2-phospho-4-(cytidine 5-diphospho)-2-C-methyl-D-erythritol => 2-C-methyl-D-erythritol 2,4-cyclodiphosphate + CMP in the cytosol. 2-C-methyl-D-erythritol 2,4-cyclodiphosphate synthase (EC 4.6.1.12), no gene assigned. MetaNetX MNXR3474.
- 2-C-methyl-D-erythritol 2,4-cyclodiphosphate + NADH => 1-hydroxy-2-methyl-2-(E)-butenyl 4-diphosphate + H2O + NAD+ in the cytosol. 2C-methyl-D-erythritol 2,4 cyclodiphosphate dehydratase (EC 1.17.7.1), no gene assigned. MetaNetX MNXR55700.
- 1-hydroxy-2-methyl-2-(E)-butenyl 4-diphosphate + H+ + NADH => Dimethylallyl diphosphate + H2O + NAD+ in the cytosol. 1-hydroxy-2-methyl-2-(E)-butenyl 4-diphosphate reductase (dmpp) (EC 1.17.1.2), no gene assigned. MetaNetX MNXR68731.
- Farnesyl diphosphate + 4 Isopentenyl diphosphate => all-trans-Heptaprenyl diphosphate + 4 Diphosphate in the cytosol. prenyl transferase (EC 2.5.1.30), no gene assigned.
- all-trans-Heptaprenyl diphosphate + Isopentenyl diphosphate => all-trans-Octaprenyl diphosphate + Diphosphate in the cytosol. all-trans-Heptaprenyltransferase (EC 2.5.1.90), no gene assigned. MetaNetX MNXR74518.